Amino Acid Metabolism in an organism or community that the file does not name
Subsystem of 397_or_mb1_mdr_rdr_dp_mb2_lib_bz_fix (JorgeAEP/JorgeEspejel_MasterThesis), a genome-scale metabolic model of an organism or community that the file does not name. It holds 8 reactions and 5 genes.
The model file names no subsystems; reactions are grouped by the subsystem or pathway that their identifiers have in BiGG, VMH, KEGG or MetaCyc, so a group may be only a fragment of its pathway.

1. Aminopeptidase
   H2O + Proline-histidine-glutamine tripeptide -> L-Glutamate + L-Histidine + L-Proline  (cytosol)
   Genes: NHOLFE_01045

2. Aminopeptidase
   H2O + Serine-glutamine-glycine tripeptide -> L-Glutamate + Glycine + L-Serine  (cytosol)
   Genes: NHOLFE_01045

3. Carboxyspermidine dehydrogenase, EC 1.5.1.43
   L-Aspartate 4-semialdehyde + H+ + NADPH + Putrescine -> Carboxyspermidine + H2O + NADP+  (cytosol)
   Genes: NHOLFE_04779
   Rhea 34111, 34112; KEGG R09079; MetaNetX MNXR96936

4. Carboxynorspermidine decarboxylase, EC 4.1.1.96
   Carboxyspermidine + H+ -> CO2 + Spermidine  (cytosol)
   Genes: NHOLFE_04780
   Rhea 34095, 34096; KEGG R09081; MetaNetX MNXR96935

5. PUTA3, EC 1.2.1.88, 1.5.1.12
   L-Glutamate 5-semialdehyde + H2O + NAD+ -> L-Glutamate + 2 H+ + NADH  (cytosol)
   Genes: NHOLFE_00245
   Rhea 30235, 30236; KEGG R00245; MetaNetX MNXR103352

6. Phosphoserine:homoserine phosphotransferase
   L-Homoserine + O-Phospho-L-serine -> O-Phospho-L-homoserine + L-Serine  (cytosol)
   Genes: NHOLFE_00441
   MetaNetX MNXR104599

7. Phospho-threonine phosphatase
   H2O + L-Threonine O-3-phosphate <-> Phosphate + L-Threonine  (cytosol)

8. Threonine phosphotransferase
   O-Phospho-L-serine + L-Threonine -> L-Serine + L-Threonine O-3-phosphate  (cytosol)
   Genes: NHOLFE_00441
   MetaNetX MNXR104600

Genes: NHOLFE_01045, NHOLFE_04780, NHOLFE_04779, NHOLFE_00245, NHOLFE_00441